One subsystem of LF_bin_16_pep (JianfengLiu1/Biohydrogen_GEMs_iMeta), a genome-scale metabolic model of an organism or community that the file does not name: 6 reactions and 2 genes.
The model file names no subsystems; reactions are grouped by the subsystem or pathway that their identifiers have in BiGG, VMH, KEGG or MetaCyc, so a group may be only a fragment of its pathway.

1. DATP:cytidine 5'-phosphotransferase, EC 2.7.1.48
   Cytidine + DATP => CMP + DADP + H+  (cytosol)
   KEGG R01548; MetaNetX MNXR97172

2. DCMP deaminase, EC 3.5.4.12
   DCMP + H2O + H+ => DUMP + Ammonium  (cytosol)
   Genes: LF_bin_16_GM001434
   Rhea 22924, 22925; KEGG R01663; MetaNetX MNXR97185

3. Thymidylate synthase (FAD dependent), EC 2.1.1.148
   DUMP + H+ + 5,10-Methylenetetrahydrofolate + NADPH => DTMP + NADP+ + 5,6,7,8-Tetrahydrofolate  (cytosol)

4. DUTP:uridine 5'-phosphotransferase, EC 2.7.1.48
   DUTP + Uridine => DUDP + H+ + UMP  (cytosol)
   KEGG R02332; MetaNetX MNXR97823

5. Pyruvate kinase(5), EC 2.7.1.40
   H+ + IDP + Phosphoenolpyruvate => ITP + Pyruvate  (cytosol)
   Genes: LF_bin_16_GM000397
   KEGG R00724; MetaNetX MNXR103374

6. RNTR3_2
   CTP + Reduced FMN => DCTP + FMN C17H19N4O9P + H2O  (cytosol)

Subsystem: Pyrimidine metabolism